# Cardiolipin Biosynthesis CL(20:3(11Z,14Z,17Z)/20:3(11Z,14Z,17Z)/22:5(4Z,7Z,10Z,13Z,16Z)/16:0) (SMP0333123)

Organism: Mus musculus
Category: Metabolite Pathway / Metabolic

## Summary
Cardiolipin (CL) is an important component of the inner mitochondrial membrane where it constitutes about 20% of the total lipid composition. It is essential for the optimal function of numerous enzymes that are involved in mitochondrial energy metabolism (Wikipedia). Cardiolipin biosynthesis occurs mainly in the mitochondria, but there also exists an alternative synthesis route for CDP-diacylglycerol that takes place in the endoplasmic reticulum. This second route may supplement this pathway. All membrane-localized enzymes are coloured dark green in the image. First, dihydroxyacetone phosphate (or glycerone phosphate) from glycolysis is used by the cytosolic enzyme glycerol-3-phosphate dehydrogenase [NAD(+)] to synthesize sn-glycerol 3-phosphate. Second, the mitochondrial outer membrane enzyme glycerol-3-phosphate acyltransferase esterifies an acyl-group to the sn-1 position of sn-glycerol 3-phosphate to form 1-acyl-sn-glycerol 3-phosphate (lysophosphatidic acid or LPA). Third, the enzyme 1-acyl-sn-glycerol-3-phosphate acyltransferase converts LPA into phosphatidic acid (PA or 1,2-diacyl-sn-glycerol 3-phosphate) by esterifying an acyl-group to the sn-2 position of the glycerol backbone. PA is then transferred to the inner mitochondrial membrane to continue cardiolipin synthesis. Fourth, magnesium-dependent phosphatidate cytidylyltransferase catalyzes the conversion of PA into CDP-diacylglycerol. Fifth, CDP-diacylglycerol--glycerol-3-phosphate 3-phosphatidyltransferase synthesizes phosphatidylglycerophosphate (PGP). Sixth, phosphatidylglycerophosphatase and protein-tyrosine phosphatase dephosphorylates PGP to form phosphatidylglycerol (PG). Last, cardiolipin synthase catalyzes the synthesis of cardiolipin by transferring a phosphatidyl group from a second CDP-diacylglycerol to PG. It requires a divalent metal cation cofactor.

## Proteins
Glycerol-3-phosphate dehydrogenase [NAD(+)], cytoplasmic (Gpd1, P13707); Glycerol-3-phosphate dehydrogenase [NAD(+)], cytoplasmic (Gpd1, Q5DTS5); 1-Acyl-sn-glycerol-3-phosphate acyltransferase epsilon (Agpat5, Q9D1E8); 1-acyl-sn-glycerol-3-phosphate acyltransferase epsilon (Agpat5, Q8CGN6); Phosphatidate cytidylyltransferase 2 (Cds2, Q99L43); Phosphatidate cytidylyltransferase 2 (Cds2, Q6NSU1); CDP-diacylglycerol--glycerol-3-phosphate 3-phosphatidyltransferase, mitochondrial (Pgs1, Q8BHF7); CDP-diacylglycerol--glycerol-3-phosphate 3-phosphatidyltransferase, mitochondrial (Pgs1, Q8R4R7); Phosphatidylglycerophosphatase and protein-tyrosine phosphatase 1 (Ptpmt1, Q66GT5); Phosphatidylglycerophosphatase and protein-tyrosine phosphatase 1 (Ptpmt1, Q9D622); Glycerol-3-phosphate acyltransferase; Cardiolipin synthase

## Genes in the diagram
Gpam, Crls1

## Metabolites
CDP-DG(22:5(4Z,7Z,10Z,13Z,16Z)/16:0); Coenzyme A; Cytidine monophosphate; Cytidine triphosphate; Dihydroxyacetone phosphate; Eicosatrienoyl-CoA; Glycerol 3-phosphate; Hydrogen Ion; NAD; NADH; PG(16:0/16:0); Phosphate; Pyrophosphate; Water

## Reactions among these elements
1. Dihydroxyacetone phosphate + NADH => Glycerol 3-phosphate + NAD; catalysed by Glycerol-3-phosphate dehydrogenase [NAD(+)], cytoplasmic (Gpd1)

## References
PMID 3027100, PMID 3755721, PMID 3015943, PMID 1721057, PMID 16682971, PMID 16141072